KBase model GCF_000177535.2: Reactions with no subsystem (part 2 of 2)
Organism: Corynebacterium resistens DSM 45100
185 reactions and 168 genes.

84. rxn04132 (rxn04132_c0)
   H2O + 5-Hydroxyisourate => CO2 + H+ + (R)-Allantoin  (cytosol)

85. D-mannose-6-phosphate aldose-ketose-isomerase (rxn00559_c0), EC 5.3.1.8
   D-mannose-6-phosphate <=> D-fructose-6-phosphate  (cytosol)
   Genes: CRES_RS08930

86. D-glucose-6-phosphate aldose-ketose-isomerase (rxn00558_c0), EC 5.3.1.9
   D-glucose-6-phosphate <=> D-fructose-6-phosphate  (cytosol)
   Genes: CRES_RS01900

87. sulphite reductase (rxn05902_c0), EC 1.8.7.1
   3 H2O + H2S + 3 Oxidizedferredoxin <=> 6 H+ + Sulfite + 3 Reducedferredoxin  (cytosol)
   Genes: CRES_RS01405

88. isoheptadecanoyl-lipoteichoic acid synthesis (n=24), linked, N-acetylglucosamine substituted (rxn10310_c0), EC 2.7.8.-
   24 UDP-N-acetylglucosamine + Isoheptadecanoyllipoteichoic acid (n=24), linked, unsubstituted <=> 24 UDP + Isoheptadecanoyllipoteichoic acid (n=24), linked, N-acetyl-D-glucosamine  (cytosol)
   Genes: CRES_RS07335

89. FACOAL140(ISO) (rxn05247_c0), EC 6.2.1.3
   ATP + CoA + fa1 => PPi + AMP + fa1coa  (cytosol)
   Genes: CRES_RS10165 and CRES_RS03470 and CRES_RS02780 and CRES_RS10900 and CRES_RS02165 and CRES_RS01085 and CRES_RS08650

90. isotetradecanoyl-1-acylglycerol-3-phosphate O-acyltransferase (rxn10216_c0), EC 2.3.1.51
   fa1coa + 1-isotetradecanoyl-sn-glycerol 3-phosphate => CoA + H+ + 1,2-diisotetradecanoyl-sn-glycerol 3-phosphate  (cytosol)
   Genes: CRES_RS02710 and CRES_RS10335 and CRES_RS03970

91. isotetradecanoyl-phosphatidate cytidylyltransferase (rxn10222_c0), EC 2.7.7.41
   CTP + 1,2-diisotetradecanoyl-sn-glycerol 3-phosphate <=> PPi + H+ + CDP-1,2-diisotetradecanoylglycerol  (cytosol)
   Genes: CRES_RS06510

92. isotetradecanoyl-CDPdiacylglycerol:sn-glycerol-3-phosphate 3-phosphatidyltransferase (rxn10261_c0), EC 2.7.8.5
   Glycerol-3-phosphate + CDP-1,2-diisotetradecanoylglycerol <=> CMP + Diisotetradecanoylphosphatidylglycerophosphate  (cytosol)
   Genes: CRES_RS05880 and CRES_RS06280

93. isotetradecanoyl-lipoteichoic acid synthesis (n=24), linked, glucose substituted (rxn10303_c0), EC 2.4.1.52
   24 UDP-glucose + Isotetradecanoyllipoteichoic acid (n=24), linked, unsubstituted <=> 24 UDP + Isotetradecanoyllipoteichoic acid (n=24), linked, glucose substituted  (cytosol)
   Genes: CRES_RS03955

94. Glycerone phosphate phosphohydrolase (alkaline optimum) (rxn00743_c0), EC 3.1.3.1, 3.1.3.2
   H2O + Glycerone-phosphate => Phosphate + Glycerone  (cytosol)
   Genes: CRES_RS06875

95. FACOAL170(ISO) (rxn05252_c0), EC 6.2.1.3
   ATP + CoA + fa11 => PPi + AMP + fa11coa  (cytosol)
   Genes: CRES_RS10165 and CRES_RS03470 and CRES_RS02780 and CRES_RS10900 and CRES_RS02165 and CRES_RS01085 and CRES_RS08650

96. isoheptadecanoyl-1-acylglycerol-3-phosphate O-acyltransferase (rxn10214_c0), EC 2.3.1.51
   fa11coa + 1-isoheptadecanoyl-sn-glycerol 3-phosphate => CoA + H+ + 1,2-diisoheptadecanoyl-sn-glycerol 3-phosphate  (cytosol)
   Genes: CRES_RS02710 and CRES_RS10335 and CRES_RS03970

97. isoheptadecanoyl-phosphatidate cytidylyltransferase (rxn10220_c0), EC 2.7.7.41
   CTP + 1,2-diisoheptadecanoyl-sn-glycerol 3-phosphate <=> PPi + H+ + CDP-1,2-diisoheptadecanoylglycerol  (cytosol)
   Genes: CRES_RS06510

98. isoheptadecanoyl-CDPdiacylglycerol:sn-glycerol-3-phosphate 3-phosphatidyltransferase (rxn10259_c0), EC 2.7.8.5
   Glycerol-3-phosphate + CDP-1,2-diisoheptadecanoylglycerol <=> CMP + Diisoheptadecanoylphosphatidylglycerophosphate  (cytosol)
   Genes: CRES_RS05880 and CRES_RS06280

99. isoheptadecanoyl-Phosphatidylglycerophosphate phosphohydrolase (rxn10265_c0), EC 3.1.3.27
   H2O + Diisoheptadecanoylphosphatidylglycerophosphate => Phosphate + H+ + Diisoheptadecanoylphosphatidylglycerol  (cytosol)

100. isoheptadecanoyl-CDPdiacylglycerol-serine O-phosphatidyltransferase (rxn10226_c0), EC 2.7.8.8
   L-Serine + CDP-1,2-diisoheptadecanoylglycerol => CMP + 2 H+ + Diisoheptadecanoylphosphatidylserine  (cytosol)

101. isoheptadecanoyl-phosphatidylserine decarboxylase (rxn10232_c0), EC 4.1.1.65
   2 H+ + Diisoheptadecanoylphosphatidylserine => CO2 + Diisoheptadecanoylphosphatidylethanolamine  (cytosol)

102. isoheptadecanoyl-glycerol-3-phosphate O-acyltransferase (rxn10205_c0), EC 2.3.1.15
   Glycerol-3-phosphate + fa11coa => CoA + 1-isoheptadecanoyl-sn-glycerol 3-phosphate  (cytosol)

103. isohexadecanoyl-lipoteichoic acid synthesis (n=24), linked, glucose substituted (rxn10306_c0), EC 2.4.1.52
   24 UDP-glucose + Isohexadecanoyllipoteichoic acid (n=24), linked, unsubstituted <=> 24 UDP + Isohexadecanoyllipoteichoic acid (n=24), linked, glucose substituted  (cytosol)
   Genes: CRES_RS03955

104. isoheptadecanoyl-lipoteichoic acid synthesis (n=24), linked, glucose substituted (rxn10301_c0), EC 2.4.1.52
   24 UDP-glucose + Isoheptadecanoyllipoteichoic acid (n=24), linked, unsubstituted <=> 24 UDP + Isoheptadecanoyllipoteichoic acid (n=24), linked, glucose substituted  (cytosol)
   Genes: CRES_RS03955

105. stearoyl-lipoteichoic acid synthesis (n=24), linked, N-acetylglucosamine substituted (rxn10309_c0), EC 2.7.8.-
   24 UDP-N-acetylglucosamine + Stearoyllipoteichoic acid (n=24), linked, unsubstituted <=> 24 UDP + Stearoyllipoteichoic acid (n=24), linked, N-acetyl-D-glucosamine  (cytosol)
   Genes: CRES_RS07335

106. FACOAL150(ISO) (rxn05249_c0), EC 6.2.1.3
   ATP + CoA + fa3 => PPi + AMP + fa3coa  (cytosol)
   Genes: CRES_RS10165 and CRES_RS03470 and CRES_RS02780 and CRES_RS10900 and CRES_RS01085 and CRES_RS02165 and CRES_RS08650

107. isopentadecanoyl-1-acylglycerol-3-phosphate O-acyltransferase (rxn10217_c0), EC 2.3.1.51
   fa3coa + 1-isopentadecanoyl-sn-glycerol 3-phosphate => CoA + H+ + 1,2-diisopentadecanoyl-sn-glycerol 3-phosphate  (cytosol)
   Genes: CRES_RS02710 and CRES_RS10335 and CRES_RS03970

108. isopentadecanoyl-phosphatidate cytidylyltransferase (rxn10223_c0), EC 2.7.7.41
   CTP + 1,2-diisopentadecanoyl-sn-glycerol 3-phosphate <=> PPi + H+ + CDP-1,2-diisopentadecanoylglycerol  (cytosol)
   Genes: CRES_RS06510

109. isopentadecanoyl-CDPdiacylglycerol:sn-glycerol-3-phosphate 3-phosphatidyltransferase (rxn10262_c0), EC 2.7.8.5
   Glycerol-3-phosphate + CDP-1,2-diisopentadecanoylglycerol <=> CMP + Diisopentadecanoylphosphatidylglycerophosphate  (cytosol)
   Genes: CRES_RS05880 and CRES_RS06280

110. Dihydrolipoamide:NAD+ oxidoreductase (rxn01241_c0), EC 1.8.1.4
   NAD + Dihydrolipoamide <=> NADH + H+ + Lipoamide  (cytosol)
   Genes: CRES_RS10250

111. isohexadecanoyl-lipoteichoic acid synthesis (n=24), linked, N-acetylglucosamine substituted (rxn10315_c0), EC 2.7.8.-
   24 UDP-N-acetylglucosamine + Isohexadecanoyllipoteichoic acid (n=24), linked, unsubstituted <=> 24 UDP + Isohexadecanoyllipoteichoic acid (n=24), linked, N-acetyl-D-glucosamine  (cytosol)
   Genes: CRES_RS07335

112. myristoyl-1-acylglycerol-3-phosphate O-acyltransferase (rxn10212_c0), EC 2.3.1.51
   H+ + Myristoyl-CoA + 1-tetradecanoyl-sn-glycerol 3-phosphate => CoA + 1,2-ditetradecanoyl-sn-glycerol 3-phosphate  (cytosol)
   Genes: CRES_RS02710 and CRES_RS10335 and CRES_RS03970

113. 6-methyl-3-oxo-heptanoyl-ACP:NADP+ oxidoreductase (rxn05414_c0), EC 1.1.1.0
   NADPH + H+ + 6-methyl-3-oxo-heptanoyl-ACP <=> NADP + 6-methyl-3-hydroxy-heptanoyl-ACP  (cytosol)
   Genes: CRES_RS07010 and CRES_RS04730

114. rxn04133 (rxn04133_c0)
   H2O + 5-Hydroxyisourate => CO2 + H+ + Allantoin  (cytosol)

115. Acetamide amidohydrolase (rxn00231_c0), EC 3.5.1.4
   H2O + Acetamide => NH3 + Acetate  (cytosol)
   Genes: CRES_RS01595

116. stearoyl-lipoteichoic acid synthesis (n=24), linked, glucose substituted (rxn10300_c0), EC 2.4.1.52
   24 UDP-glucose + Stearoyllipoteichoic acid (n=24), linked, unsubstituted <=> 24 UDP + Stearoyllipoteichoic acid (n=24), linked, glucose substituted  (cytosol)
   Genes: CRES_RS03955

117. myristoyl-lipoteichoic acid synthesis (n=24), linked, N-acetylglucosamine substituted (rxn10308_c0), EC 2.7.8.-
   24 UDP-N-acetylglucosamine + Myristoyllipoteichoic acid (n=24), linked, unsubstituted <=> 24 UDP + Myristoyllipoteichoic acid (n=24), linked, N-acetyl-D-glucosamine  (cytosol)
   Genes: CRES_RS07335

118. protein-dithiol:NADP+ oxidoreductase (rxn06526_c0), EC 1.8.1.8
   NADP + Protein dithiol <=> NADPH + H+ + Protein disulfide  (cytosol)
   Genes: CRES_RS03975 and CRES_RS09335 and CRES_RS06485 and CRES_RS11125 and CRES_RS01175 and CRES_RS06425

119. Cystathionine L-homocysteine-lyase (deaminating) (rxn00950_c0), EC 4.4.1.8
   H2O + Cystathionine => NH3 + Pyruvate + Homocysteine  (cytosol)
   Genes: CRES_RS03445

120. 2-Acetolactate pyruvate-lyase (carboxylating) (rxn02185_c0), EC 2.2.1.6
   TPP + ALCTT <=> Pyruvate + 2-Hydroxyethyl-ThPP  (cytosol)
   Genes: CRES_RS07080 and CRES_RS03410 and CRES_RS07085

121. (S)-2-Aceto-2-hydroxybutanoate pyruvate-lyase (carboxylating) (rxn03194_c0), EC 2.2.1.6
   2-Oxobutyrate + 2-Hydroxyethyl-ThPP <=> TPP + 2-Aceto-2-hydroxybutanoate  (cytosol)
   Genes: CRES_RS07080 and CRES_RS03410 and CRES_RS07085

122. 2-Methylpropanoyl-CoA:oxygen 2,3-oxidoreductase (rxn01923_c0), EC 1.3.99.2
   O2 + 2 Isobutyryl-CoA => 2 H2O + 2 Methacrylyl-CoA  (cytosol)
   Genes: CRES_RS08260 and CRES_RS10380 and CRES_RS07635 and CRES_RS01060

123. 12-methyl-3-oxo-tridecanoyl-ACP:NADP+ oxidoreductase (rxn05426_c0), EC 1.1.1.0
   NADPH + H+ + 12-methyl-3-oxo-tridecanoyl-ACP <=> NADP + 12-methyl-3-hydroxy-tridecanoyl-ACP  (cytosol)
   Genes: CRES_RS07010 and CRES_RS04730

124. isotetradecanoyl-lipoteichoic acid synthesis (n=24), linked, N-acetylglucosamine substituted (rxn10312_c0), EC 2.7.8.-
   24 UDP-N-acetylglucosamine + Isotetradecanoyllipoteichoic acid (n=24), linked, unsubstituted <=> 24 UDP + Isotetradecanoyllipoteichoic acid (n=24), linked, N-acetyl-D-glucosamine  (cytosol)
   Genes: CRES_RS07335

125. palmitoyl-1-acylglycerol-3-phosphate O-acyltransferase (rxn10211_c0), EC 2.3.1.51
   Palmitoyl-CoA + 1-hexadecanoyl-sn-glycerol 3-phosphate => CoA + 1,2-dihexadecanoyl-sn-glycerol 3-phosphate  (cytosol)
   Genes: CRES_RS02710 and CRES_RS10335 and CRES_RS03970

126. Adenosine 3',5'-bisphosphate 3'-phosphohydrolase (rxn00137_c0), EC 3.1.3.7
   H2O + Adenosine 3-5-bisphosphate => Phosphate + AMP  (cytosol)

127. 2-octaprenylphenol hydroxylase (rxn12225_c0)
   O2 + 2 2-Octaprenylphenol => 2 2-Octaprenyl-6-hydroxyphenol  (cytosol)

128. 2-octaprenyl-6-methoxyphenol hydroxylase (rxn12224_c0)
   O2 + 2-Octaprenyl-6-methoxyphenol => H2O + 2-Octaprenyl-6-methoxy-1,4-benzoquinone  (cytosol)

129. S-Adenosyl-L-methionine hydrolase (rxn00125_c0), EC 3.3.1.2
   H+ + 5-Methylthioadenosine + L-Homoserine => H2O + S-Adenosyl-L-methionine  (cytosol)

130. Methyltransferase (rxn11944_c0), EC 2.1.1.-
   S-Adenosyl-L-methionine + Tetrahydropteroyltri-L-glutamate => S-Adenosyl-homocysteine + H+ + 5-Methyltetrahydropteroyltri-L-glutamate  (cytosol)
   Genes: CRES_RS01455

131. 13-methyl-3-oxo-tetra-decanoyl-ACP:NADP+ oxidoreductase (rxn05401_c0), EC 1.1.1.0
   NADPH + H+ + 13-methyl-3-oxo-tetra-decanoyl-ACP <=> NADP + 13-methyl-3-hydroxy-tetra-decanoyl-ACP  (cytosol)
   Genes: CRES_RS07010 and CRES_RS04730

132. 13-methyl-3-hydroxy-tetra-decanoyl-ACP hydro-lyase (rxn05402_c0), EC 4.2.1.0
   13-methyl-3-hydroxy-tetra-decanoyl-ACP => H2O + 13-methyl-trans-tetra-dec-2-enoyl-ACP  (cytosol)

133. 13-methyl-trans-tetra-dec-2-enoyl-ACP:NAD+ oxidoreductase (A-specific) (rxn05443_c0), EC 1.3.1.0
   NADH + H+ + 13-methyl-trans-tetra-dec-2-enoyl-ACP => NAD + 13-methyl-tetra-decanoyl-ACP  (cytosol)

134. 13-methyl-tetra-decanoyl-ACP:malonyl-[acyl-carrier-protein] C-acyltransferase (decarboxylating) (rxn05404_c0), EC 2.3.1.0
   Malonyl-acyl-carrierprotein- + 13-methyl-tetra-decanoyl-ACP => CO2 + ACP + 15-methyl-3-oxo-hexa-decanoyl-ACP  (cytosol)

135. [Acyl-carrier-protein] acetyltransferase (rxn05457_c0)
   Myristoyl-CoA + ACP => CoA + Myristoyl-ACP  (cytosol)

136. 3-methylbutanoyl-CoA:[acyl-carrier-protein] transferase (rxn05383_c0), EC 2.3.1.0
   Isovaleryl-CoA + ACP => CoA + H+ + isovaleryl-ACP  (cytosol)

137. 3-methylbutanoyl-ACP:malonyl-[acyl-carrier-protein] C-acyltransferase (decarboxylating) (rxn05384_c0), EC 2.3.1.0
   Malonyl-acyl-carrierprotein- + isovaleryl-ACP => CO2 + ACP + 5-methyl-3-oxo-hexanoyl-ACP  (cytosol)

138. 2-methylbutanoyl-CoA:[acyl-carrier-protein] transferase (rxn05358_c0), EC 2.3.1.0
   2-Methylbutyryl-CoA + ACP => CoA + H+ + 2-methylbutyryl-ACP  (cytosol)

139. 4-methyl-3-oxo-hexanoyl-ACP:malonyl-[acyl-carrier-protein] C-acyltransferase (decarboxylating) (rxn05359_c0), EC 2.3.1.0
   Malonyl-acyl-carrierprotein- + 2-methylbutyryl-ACP => CO2 + ACP + 4-methyl-3-oxo-hexanoyl-ACP  (cytosol)

140. 4-methyl-3-oxo-hexanoyl-ACP:NADP+ oxidoreductase (rxn05360_c0), EC 1.1.1.0
   NADPH + H+ + 4-methyl-3-oxo-hexanoyl-ACP <=> NADP + 4-methyl-3-hydroxy-hexanoyl-ACP  (cytosol)
   Genes: CRES_RS07010 and CRES_RS04730

141. 4-methyl-3-hydroxy-hexanoyl-ACP hydro-lyase (rxn05361_c0), EC 4.2.1.0
   4-methyl-3-hydroxy-hexanoyl-ACP => H2O + 4-methyl-trans-hex-2-enoyl-ACP  (cytosol)

142. 4-methyl-trans-hex-2-enoyl-ACP:NAD+ oxidoreductase (A-specific) (rxn05433_c0), EC 1.3.1.0
   NADH + H+ + 4-methyl-trans-hex-2-enoyl-ACP => NAD + 4-methyl-hexanoyl-ACP  (cytosol)

143. 4-methyl-hexanoyl-ACP:malonyl-[acyl-carrier-protein] C-acyltransferase (decarboxylating) (rxn05363_c0), EC 2.3.1.0
   Malonyl-acyl-carrierprotein- + 4-methyl-hexanoyl-ACP => CO2 + ACP + 6-methyl-3-oxo-octanoyl-ACP  (cytosol)

144. 6-methyl-3-oxo-octanoyl-ACP:NADP+ oxidoreductase (rxn05364_c0), EC 1.1.1.0
   NADPH + H+ + 6-methyl-3-oxo-octanoyl-ACP <=> NADP + 6-methyl-3-hydroxy-octanoyl-ACP  (cytosol)
   Genes: CRES_RS07010 and CRES_RS04730

145. 6-methyl-3-hydroxy-octanoyl-ACP hydro-lyase (rxn05365_c0), EC 4.2.1.0
   6-methyl-3-hydroxy-octanoyl-ACP => H2O + 6-methyl-trans-oct-2-enoyl-ACP  (cytosol)

146. 6-methyl-trans-oct-2-enoyl-ACP:NAD+ oxidoreductase (A-specific) (rxn05434_c0), EC 1.3.1.0
   NADH + H+ + 6-methyl-trans-oct-2-enoyl-ACP => NAD + 6-methyl-octanoyl-ACP  (cytosol)

147. 6-methyl-octanoyl-ACP:malonyl-[acyl-carrier-protein] C-acyltransferase (decarboxylating) (rxn05367_c0), EC 2.3.1.0
   Malonyl-acyl-carrierprotein- + 6-methyl-octanoyl-ACP => CO2 + ACP + 8-methyl-3-oxo-decanoyl-ACP  (cytosol)

148. 8-methyl-3-oxo-decanoyl-ACP:NADP+ oxidoreductase (rxn05368_c0), EC 1.1.1.0
   NADPH + H+ + 8-methyl-3-oxo-decanoyl-ACP <=> NADP + 8-methyl-3-hydroxy-decanoyl-ACP  (cytosol)
   Genes: CRES_RS07010 and CRES_RS04730

149. 8-methyl-3-hydroxy-decanoyl-ACP hydro-lyase (rxn05369_c0), EC 4.2.1.0
   8-methyl-3-hydroxy-decanoyl-ACP => H2O + 8-methyl-trans-dec-2-enoyl-ACP  (cytosol)

150. 8-methyl-trans-dec-2-enoyl-ACP:NAD+ oxidoreductase (A-specific) (rxn05435_c0), EC 1.3.1.0
   NADH + H+ + 8-methyl-trans-dec-2-enoyl-ACP => NAD + 8-methyl-decanoyl-ACP  (cytosol)

151. 8-methyl-decanoyl-ACP:malonyl-[acyl-carrier-protein] C-acyltransferase (decarboxylating) (rxn05371_c0), EC 2.3.1.0
   Malonyl-acyl-carrierprotein- + 8-methyl-decanoyl-ACP => CO2 + ACP + 10-methyl-3-oxo-dodecanoyl-ACP  (cytosol)

152. 10-methyl-3-oxo-dodecanoyl-ACP:NADP+ oxidoreductase (rxn05372_c0), EC 1.1.1.0
   NADPH + H+ + 10-methyl-3-oxo-dodecanoyl-ACP <=> NADP + 10-methyl-3-hydroxy-dodecanoyl-ACP  (cytosol)
   Genes: CRES_RS07010 and CRES_RS04730

153. 10-methyl-3-hydroxy-dodecanoyl-ACP hydro-lyase (rxn05373_c0), EC 4.2.1.0
   10-methyl-3-hydroxy-dodecanoyl-ACP => H2O + 10-methyl-trans-dodec-2-enoyl-ACP  (cytosol)

154. 10-methyl-trans-dodec-2-enoyl-ACP:NAD+ oxidoreductase (A-specific) (rxn05436_c0), EC 1.3.1.0
   NADH + H+ + 10-methyl-trans-dodec-2-enoyl-ACP => NAD + 10-methyl-dodecanoyl-ACP  (cytosol)

155. 10-methyl-dodecanoyl-ACP:malonyl-[acyl-carrier-protein] C-acyltransferase (decarboxylating) (rxn05375_c0), EC 2.3.1.0
   Malonyl-acyl-carrierprotein- + 10-methyl-dodecanoyl-ACP => CO2 + ACP + 12-methyl-3-oxo-tetra-decanoyl-ACP  (cytosol)

156. 12-methyl-3-oxo-tetra-decanoyl-ACP:NADP+ oxidoreductase (rxn05376_c0), EC 1.1.1.0
   NADPH + H+ + 12-methyl-3-oxo-tetra-decanoyl-ACP <=> NADP + 12-methyl-3-hydroxy-tetra-decanoyl-ACP  (cytosol)
   Genes: CRES_RS07010 and CRES_RS04730

157. 12-methyl-3-hydroxy-tetra-decanoyl-ACP hydro-lyase (rxn05377_c0), EC 4.2.1.0
   12-methyl-3-hydroxy-tetra-decanoyl-ACP => H2O + 12-methyl-trans-tetra-dec-2-enoyl-ACP  (cytosol)

158. 12-methyl-trans-tetra-dec-2-enoyl-ACP:NAD+ oxidoreductase (A-specific) (rxn05437_c0), EC 1.3.1.0
   NADH + H+ + 12-methyl-trans-tetra-dec-2-enoyl-ACP => NAD + 12-methyl-tetra-decanoyl-ACP  (cytosol)

159. 12-methyl-tetra-decanoyl-ACP:malonyl-[acyl-carrier-protein] C-acyltransferase (decarboxylating) (rxn05379_c0), EC 2.3.1.0
   Malonyl-acyl-carrierprotein- + 12-methyl-tetra-decanoyl-ACP => CO2 + ACP + 14-methyl-3-oxo-hexa-decanoyl-ACP  (cytosol)

160. 14-methyl-3-oxo-hexa-decanoyl-ACP:NADP+ oxidoreductase (rxn05380_c0), EC 1.1.1.0
   NADPH + H+ + 14-methyl-3-oxo-hexa-decanoyl-ACP <=> NADP + 14-methyl-3-hydroxy-hexa-decanoyl-ACP  (cytosol)
   Genes: CRES_RS07010 and CRES_RS04730

161. 14-methyl-3-hydroxy-hexa-decanoyl-ACP hydro-lyase (rxn05381_c0), EC 4.2.1.0
   14-methyl-3-hydroxy-hexa-decanoyl-ACP => H2O + 14-methyl-trans-hexa-dec-2-enoyl-ACP  (cytosol)

162. 14-methyl-trans-hexa-dec-2-enoyl-ACP:NAD+ oxidoreductase (A-specific) (rxn05438_c0), EC 1.3.1.0
   NADH + H+ + 14-methyl-trans-hexa-dec-2-enoyl-ACP => NAD + 14-methyl-hexa-decanoyl-ACP  (cytosol)

163. 14-methyl-hexa-decanoyl-ACP:[acyl-carrier-protein] transferase (rxn05452_c0), EC 2.3.1.0
   CoA + 2 H+ + 14-methyl-hexa-decanoyl-ACP => fa12coa + ACP  (cytosol)

164. 5-methyl-3-oxo-hexanoyl-ACP:NADP+ oxidoreductase (rxn05385_c0), EC 1.1.1.0
   NADPH + H+ + 5-methyl-3-oxo-hexanoyl-ACP <=> NADP + 5-methyl-3-hydroxy-hexanoyl-ACP  (cytosol)
   Genes: CRES_RS07010 and CRES_RS04730

165. 5-methyl-3-hydroxy-hexanoyl-ACP hydro-lyase (rxn05386_c0), EC 4.2.1.0
   5-methyl-3-hydroxy-hexanoyl-ACP => H2O + 5-methyl-trans-hex-2-enoyl-ACP  (cytosol)

166. 5-methyl-trans-hex-2-enoyl-ACP:NAD+ oxidoreductase (A-specific) (rxn05439_c0), EC 1.3.1.0
   NADH + H+ + 5-methyl-trans-hex-2-enoyl-ACP => NAD + 5-methyl-hexanoyl-ACP  (cytosol)

167. 5-methyl-hexanoyl-ACP:malonyl-[acyl-carrier-protein] C-acyltransferase (decarboxylating) (rxn05388_c0), EC 2.3.1.0
   Malonyl-acyl-carrierprotein- + 5-methyl-hexanoyl-ACP => CO2 + ACP + 7-methyl-3-oxo-octanoyl-ACP  (cytosol)

168. 7-methyl-3-oxo-octanoyl-ACP:NADP+ oxidoreductase (rxn05389_c0), EC 1.1.1.0
   NADPH + H+ + 7-methyl-3-oxo-octanoyl-ACP <=> NADP + 7-methyl-3-hydroxy-octanoyl-ACP  (cytosol)
   Genes: CRES_RS07010 and CRES_RS04730

169. 7-methyl-3-hydroxy-octanoyl-ACP hydro-lyase (rxn05390_c0), EC 4.2.1.0
   7-methyl-3-hydroxy-octanoyl-ACP => H2O + 7-methyl-trans-oct-2-enoyl-ACP  (cytosol)

170. 7-methyl-trans-oct-2-enoyl-ACP:NAD+ oxidoreductase (A-specific) (rxn05440_c0), EC 1.3.1.0
   NADH + H+ + 7-methyl-trans-oct-2-enoyl-ACP => NAD + 7-methyl-octanoyl-ACP  (cytosol)

171. 7-methyl-octanoyl-ACP:malonyl-[acyl-carrier-protein] C-acyltransferase (decarboxylating) (rxn05392_c0), EC 2.3.1.0
   Malonyl-acyl-carrierprotein- + 7-methyl-octanoyl-ACP => CO2 + ACP + 9-methyl-3-oxo-decanoyl-ACP  (cytosol)

172. 9-methyl-3-oxo-decanoyl-ACP:NADP+ oxidoreductase (rxn05393_c0), EC 1.1.1.0
   NADPH + H+ + 9-methyl-3-oxo-decanoyl-ACP <=> NADP + 9-methyl-3-hydroxy-decanoyl-ACP  (cytosol)
   Genes: CRES_RS07010 and CRES_RS04730

173. 9-methyl-3-hydroxy-decanoyl-ACP hydro-lyase (rxn05394_c0), EC 4.2.1.0
   9-methyl-3-hydroxy-decanoyl-ACP => H2O + 9-methyl-trans-dec-2-enoyl-ACP  (cytosol)

174. 9-methyl-trans-dec-2-enoyl-ACP:NAD+ oxidoreductase (A-specific) (rxn05441_c0), EC 1.3.1.0
   NADH + H+ + 9-methyl-trans-dec-2-enoyl-ACP => NAD + 9-methyl-decanoyl-ACP  (cytosol)

175. 9-methyl-decanoyl-ACP:malonyl-[acyl-carrier-protein] C-acyltransferase (decarboxylating) (rxn05396_c0), EC 2.3.1.0
   Malonyl-acyl-carrierprotein- + 9-methyl-decanoyl-ACP => CO2 + ACP + 11-methyl-3-oxo-dodecanoyl-ACP  (cytosol)

176. 11-methyl-3-oxo-dodecanoyl-ACP:NADP+ oxidoreductase (rxn05397_c0), EC 1.1.1.0
   NADPH + H+ + 11-methyl-3-oxo-dodecanoyl-ACP <=> NADP + 11-methyl-3-hydroxy-dodecanoyl-ACP  (cytosol)
   Genes: CRES_RS07010 and CRES_RS04730

177. 11-methyl-3-hydroxy-dodecanoyl-ACP hydro-lyase (rxn05398_c0), EC 4.2.1.0
   11-methyl-3-hydroxy-dodecanoyl-ACP => H2O + 11-methyl-trans-dodec-2-enoyl-ACP  (cytosol)

178. 11-methyl-trans-dodec-2-enoyl-ACP:NAD+ oxidoreductase (A-specific) (rxn05442_c0), EC 1.3.1.0
   NADH + H+ + 11-methyl-trans-dodec-2-enoyl-ACP => NAD + 11-methyl-dodecanoyl-ACP  (cytosol)

179. 11-methyl-dodecanoyl-ACP:malonyl-[acyl-carrier-protein] C-acyltransferase (decarboxylating) (rxn05400_c0), EC 2.3.1.0
   Malonyl-acyl-carrierprotein- + 11-methyl-dodecanoyl-ACP => CO2 + ACP + 13-methyl-3-oxo-tetra-decanoyl-ACP  (cytosol)

180. 15-methyl-3-oxo-hexa-decanoyl-ACP:NADP+ oxidoreductase (rxn05405_c0), EC 1.1.1.0
   NADPH + H+ + 15-methyl-3-oxo-hexa-decanoyl-ACP <=> NADP + 15-methyl-3-hydroxy-hexa-decanoyl-ACP  (cytosol)
   Genes: CRES_RS07010 and CRES_RS04730

181. 15-methyl-3-hydroxy-hexa-decanoyl-ACP hydro-lyase (rxn05406_c0), EC 4.2.1.0
   15-methyl-3-hydroxy-hexa-decanoyl-ACP => H2O + 15-methyl-trans-hexa-dec-2-enoyl-ACP  (cytosol)

182. 15-methyl-trans-hexa-dec-2-enoyl-ACP:NAD+ oxidoreductase (A-specific) (rxn05444_c0), EC 1.3.1.0
   NADH + H+ + 15-methyl-trans-hexa-dec-2-enoyl-ACP => NAD + 15-methyl-hexa-decanoyl-ACP  (cytosol)

183. 15-methyl-hexa-decanoyl-ACP:[acyl-carrier-protein] transferase (rxn05454_c0), EC 2.3.1.0
   CoA + 2 H+ + 15-methyl-hexa-decanoyl-ACP => fa11coa + ACP  (cytosol)

184. peptide-methionine:thioredoxin-disulfide S-oxidoreductase (rxn07438_c0), EC 1.8.4.12
   H2O + trdox + Peptide-L-methionine <=> trdrd + Peptide-L-methionine (R)-S-oxide  (cytosol)
   Genes: CRES_RS06000

185. hydrogen peroxide reductase (thioredoxin) (rxn09296_c0), EC 1.11.1.-
   H2O2 + trdrd => 2 H2O + trdox  (cytosol)
   Genes: CRES_RS10995 and CRES_RS11250